A KEGG organism pathway
Organism: Alteromonas macleodii Balearic Sea AD45 (Prokaryotes > Bacteria > other Gammaproteobacteria > Alteromonas)
Derived from the reference map by orthology, which does not show that the pathway is active here.

Reaction sequence 1
1. D-Ribulose 5-phosphate <=> D-Arabinose 5-phosphate. D-Arabinose 5-phosphate <=> D-Ribulose 5-phosphate (R01530, EC 5.3.1.13). Catalysed by arabinose-5-phosphate isomerase: AMBAS45_03735.
2. D-Arabinose 5-phosphate => 3-Deoxy-D-manno-octulosonate 8-phosphate. 3-Deoxy-D-manno-octulosonate 8-phosphate + Orthophosphate <=> Phosphoenolpyruvate + D-Arabinose 5-phosphate + H2O (R03254, EC 2.5.1.55). Catalysed by 2-dehydro-3-deoxyphosphooctonate aldolase (KDO 8-P synthase): AMBAS45_07235.
3. 3-Deoxy-D-manno-octulosonate 8-phosphate => 3-Deoxy-D-manno-octulosonate. 3-Deoxy-D-manno-octulosonate 8-phosphate + H2O <=> 3-Deoxy-D-manno-octulosonate + Orthophosphate (R03350, EC 3.1.3.45). Catalysed by 3-deoxy-D-manno-octulosonate 8-phosphate phosphatase (KDO 8-P phosphatase): AMBAS45_03730.
4. 3-Deoxy-D-manno-octulosonate => CMP-3-deoxy-D-manno-octulosonate. CTP + 3-Deoxy-D-manno-octulosonate <=> Diphosphate + CMP-3-deoxy-D-manno-octulosonate (R03351, EC 2.7.7.38). Catalysed by 3-deoxy-manno-octulosonate cytidylyltransferase (CMP-KDO synthetase): AMBAS45_09570.

Reaction sequence 2
1. D-Glucose 1-phosphate => dTDP-glucose. dTTP + D-Glucose 1-phosphate <=> Diphosphate + dTDP-glucose (R02328, EC 2.7.7.24). Catalysed by glucose-1-phosphate thymidylyltransferase: AMBAS45_17085.
2. dTDP-glucose => dTDP-4-oxo-6-deoxy-D-glucose. dTDP-glucose <=> dTDP-4-oxo-6-deoxy-D-glucose + H2O (R06513, EC 4.2.1.46). Catalysed by dTDP-glucose 4,6-dehydratase: AMBAS45_17070.
3. dTDP-4-oxo-6-deoxy-D-glucose <=> dTDP-4-dehydro-beta-L-rhamnose (R06514, EC 5.1.3.13). Catalysed by dTDP-4-dehydrorhamnose 3,5-epimerase: AMBAS45_17080.
4. dTDP-4-dehydro-beta-L-rhamnose => dTDP-L-rhamnose. dTDP-L-rhamnose + NADP+ <=> dTDP-4-dehydro-beta-L-rhamnose + NADPH + H+ (R02777, EC 1.1.1.133). Catalysed by dTDP-4-dehydrorhamnose reductase: AMBAS45_17075.

Reaction sequence 3
1. GDP-mannose => GDP-4-dehydro-6-deoxy-D-mannose. GDP-mannose <=> GDP-4-dehydro-6-deoxy-D-mannose + H2O (R00888, EC 4.2.1.47). Catalysed by GDPmannose 4,6-dehydratase: AMBAS45_04975.
2. GDP-4-dehydro-6-deoxy-D-mannose => GDP-L-fucose. GDP-L-fucose + NADP+ <=> GDP-4-dehydro-6-deoxy-D-mannose + NADPH + H+ (R05692, EC 1.1.1.271). Catalysed by GDP-L-fucose synthase: AMBAS45_04980.

Reaction sequence 4
1. UDP-N-acetyl-alpha-D-glucosamine <=> UDP-N-acetyl-D-mannosamine (R00420, EC 5.1.3.14). Catalysed by UDP-N-acetylglucosamine 2-epimerase (non-hydrolysing): AMBAS45_13680, AMBAS45_13685.
2. UDP-N-acetyl-D-mannosamine => UDP-N-acetyl-D-mannosaminouronate. UDP-N-acetyl-D-mannosamine + 2 NAD+ + H2O <=> UDP-N-acetyl-D-mannosaminouronate + 2 NADH + 2 H+ (R03317, EC 1.1.1.336). Catalysed by UDP-N-acetyl-D-mannosaminuronic acid dehydrogenase: AMBAS45_13690.

Further reactions
- UDP-N-acetyl-alpha-D-glucosamine => UDP-2-acetamido-2,6-dideoxy-beta-L-arabino-hexos-4-ulose. UDP-N-acetyl-alpha-D-glucosamine <=> UDP-2-acetamido-2,6-dideoxy-beta-L-arabino-hexos-4-ulose + H2O (R09697, EC 4.2.1.115). Catalysed by UDP-N-acetylglucosamine 4,6-dehydratase: AMBAS45_05010.
- UDP-glucose => UDP-glucuronate. UDP-glucose + H2O + 2 NAD+ <=> UDP-glucuronate + 2 NADH + 2 H+ (R00286, EC 1.1.1.22). Catalysed by UDPglucose 6-dehydrogenase: AMBAS45_17060.
- Pseudaminic acid => CMP-pseudaminic acid. Pseudaminic acid + CTP <=> CMP-pseudaminic acid + Diphosphate (R09843, EC 2.7.7.81). Catalysed by pseudaminic acid cytidylyltransferase: AMBAS45_05040.
- Sedoheptulose 7-phosphate <=> D-glycero-beta-D-manno-Heptose 7-phosphate (R05645, EC 5.3.1.28). Catalysed by D-sedoheptulose 7-phosphate isomerase: AMBAS45_15235.
- Sedoheptulose 7-phosphate <=> D-glycero-alpha-D-manno-Heptose 7-phosphate (R09769, EC 5.3.1.28). Catalysed by D-sedoheptulose 7-phosphate isomerase: AMBAS45_15235.
- D-Mannose 1-phosphate <=> GDP-mannose. GTP + D-Mannose 1-phosphate <=> Diphosphate + GDP-mannose (R00885, EC 2.7.7.13). Catalysed by mannose-1-phosphate guanylyltransferase: AMBAS45_07850, AMBAS45_17150.
- D-Glucose 1-phosphate <=> UDP-glucose. UTP + D-Glucose 1-phosphate <=> Diphosphate + UDP-glucose (R00289, EC 2.7.7.9). Catalysed by UTP--glucose-1-phosphate uridylyltransferase: AMBAS45_04610.
- N-Acetyl-alpha-D-glucosamine 1-phosphate => UDP-N-acetyl-alpha-D-glucosamine. UTP + N-Acetyl-alpha-D-glucosamine 1-phosphate <=> Diphosphate + UDP-N-acetyl-alpha-D-glucosamine (R00416, EC 2.7.7.23). Catalysed by bifunctional UDP-N-acetylglucosamine pyrophosphorylase / glucosamine-1-phosphate N-acetyltransferase: AMBAS45_18790.

Name of this pathway: O-Antigen nucleotide sugar biosynthesis - Alteromonas macleodii Balearic Sea AD45
KEGG pathway amb00541
Class: Metabolism > Glycan biosynthesis and metabolism

Modules complete in this genome
- CMP-KDO biosynthesis, ribulose-5P => CMP-KDO (M00063)
- dTDP-L-Rha biosynthesis, Glc-1P => dTDP-L-Rha (M00793)
- GDP-L-Fuc biosynthesis, GDP-Man => GDP-L-Fuc (M01016)
- UDP-ManNAcA biosynthesis, UDP-GlcNAc => UDP-ManNAcA (M01014)
